One subsystem of AGORA2 Escherichia coli 89 0511, a genome-scale metabolic model of Escherichia coli 89 0511, version 2.01: 86 reactions and 72 genes.

1. 2,3-Cyclic UMP 3-nucleotidohydrolase, EC 3.1.4.16
   2,3-cyclic UMP(1-) + H2O → 3-UMP(2-) + H+  (cytosol)
   Genes: BE19_RS00890

2. 2,3-Cyclic CMP 3-nucleotidohydrolase, EC 3.1.4.16
   2,3-Cyclic CMP + H2O → 3-cmp + H+  (cytosol)
   Genes: BE19_RS00890

3. 2,3-Cyclic AMP 3-nucleotidohydrolase, EC 3.1.4.16
   2,3-Cyclic AMP + H2O → 3-AMP(2-) + H+  (cytosol)
   Genes: BE19_RS00890

4. 2,3-Cyclic GMP 3-nucleotidohydrolase, EC 3.1.4.16
   2,3-Cyclic GMP + H2O → 3-GMP + H+  (cytosol)
   Genes: BE19_RS00890

5. Adenylate Kinase, EC 2.7.4.3
   AMP + ATP ⇌ 2 ADP  (cytosol)
   Genes: 1005399.3.618_17.peg

6. Adentylate Kinase (GTP), EC 2.7.4.10, 2.7.4.4
   AMP + GTP ⇌ ADP + GDP  (cytosol)
   Genes: 1005399.3.618_17.peg

7. Adenylate Cyclase, EC 4.6.1.1
   ATP → 3,5-cyclic AMP(1-) + Diphosphate  (cytosol)
   Genes: (BE19_RS03075 or WP_000281680.1 or BE19_RS06950) or (WP_000281680.1 or BE19_RS03075 or BE19_RS06950)

8. 3, 5-Cyclic-Nucleotide Phosphodiesterase, EC 3.1.4.17, 3.1.4.53
   3,5-cyclic AMP(1-) + H2O → AMP + H+  (cytosol)
   Genes: BE19_RS07030

9. ADPribose Diphosphatase, EC 3.6.1.13
   ADPribose + H2O → AMP + 2 H+ + alpha-D-Ribose 5-phosphate  (cytosol)
   Genes: BE19_RS07020 or WP_000917117.1

10. AMP nucleosidase, EC 3.2.2.4
   AMP + H2O → Adenine + alpha-D-Ribose 5-phosphate  (cytosol)
   Genes: WP_001060244.1 or BE19_RS12395

11. adenine deaminase, EC 3.5.4.2
   Adenine + H2O + H+ → Hypoxanthine + Ammonium  (cytosol)
   Genes: BE19_RS03725 or WP_001065705.1

12. hypoxanthine dehydrogenase, EC 1.17.1.4
   H2O + Hypoxanthine + NAD+ → H+ + NADH + Xanthine  (cytosol)
   Genes: BE19_RS22965 or BE19_RS07870 or BE19_RS07865 or BE19_RS07860

13. Purine-Nucleoside Phosphorylase (Xanthosine), EC 2.4.2.-, 2.4.2.1
   phosphate + xanthosine ⇌ alpha-D-Ribose 1-phosphate + Xanthine  (cytosol)
   Genes: BE19_RS00160 or WP_000224877.1

14. Purine-Nucleoside Phosphorylase (Adenosine), EC 2.4.2.1
   Adenosine + phosphate ⇌ Adenine + alpha-D-Ribose 1-phosphate  (cytosol)
   Genes: BE19_RS00160 or WP_000224877.1

15. Ap4A hydrolase, EC 3.6.1.41
   P(1),P(4)-bis(5-adenosyl) tetraphosphate(4-) + H2O → 2 ADP + 2 H+  (cytosol)
   Genes: BE19_RS24245

16. 3, 5-Bisphosphate Nucleotidase, EC 3.1.3.7, 3.1.3.97
   H2O + adenosine 3,5-bismonophosphate(4-) → AMP + phosphate  (cytosol)
   Genes: BE19_RS00885

17. 3,5-Cyclic-nucleotide 5-nucleotidohydrolase
   3,5-Cyclic nucleotide + H2O ⇌ Nucleoside 5-phosphate  (cytosol)
   Genes: BE19_RS07030

18. ATPcytidine 5-Phosphotransferase, EC 2.7.1.213, 2.7.1.48
   ATP + Cytidine → ADP + CMP + H+  (cytosol)
   Genes: BE19_RS11960 or WP_001295424.1 or (WP_000808389.1 or BE19_RS08220)

19. cytidine kinase (GTP), EC 2.7.1.213, 2.7.1.48
   Cytidine + GTP → CMP + GDP + H+  (cytosol)
   Genes: BE19_RS11960 or WP_001295424.1 or (BE19_RS08220 or WP_000808389.1)

20. Cytidylate Kinase (CMP), EC 2.7.4.14, 2.7.4.25
   ATP + CMP ⇌ ADP + CDP  (cytosol)
   Genes: WP_000125016.1 or BE19_RS19575

21. adenylate kinase (CTP)
   AMP + CTP ⇌ ADP + CDP  (cytosol)
   Genes: 1005399.3.618_17.peg

22. Nucleoside-Diphosphate Kinase (ATP:CDP), EC 2.7.4.6
   ATP + CDP ⇌ ADP + CTP  (cytosol)
   Genes: BE19_RS09495 or WP_000963837.1

23. dCTP deaminase, EC 3.5.4.13
   CTP + H2O + H+ → Ammonium + UTP  (cytosol)
   Genes: BE19_RS11965 or WP_001234777.1

24. CTP Synthase (NH3), EC 6.3.4.2
   ATP + Ammonium + UTP → ADP + CTP + 2 H+ + phosphate  (cytosol)
   Genes: BE19_RS08330 or (WP_000207678.1 or BE19_RS06370)

25. ribonucleoside-triphosphate reductase (CTP), EC 1.17.4.2
   CTP + Reduced thioredoxin → dCTP + H2O + Oxidized thioredoxin  (cytosol)
   Genes: BE19_RS00770

26. adenylate kinase (dCTP)
   AMP + dCTP ⇌ ADP + dCDP  (cytosol)
   Genes: 1005399.3.618_17.peg

27. Cytidylate Kinase (dCMP), EC 2.7.4.13, 2.7.4.14, 2.7.4.25
   ATP + dCMP ⇌ ADP + dCDP  (cytosol)
   Genes: BE19_RS19575 or WP_000125016.1

28. Nucleoside-Diphosphate Kinase (ATP:dCDP), EC 2.7.4.6
   ATP + dCDP ⇌ ADP + dCTP  (cytosol)
   Genes: BE19_RS09495 or WP_000963837.1

29. dCTP deaminase, EC 3.5.4.13
   dCTP + H2O + H+ → dUTP + Ammonium  (cytosol)
   Genes: BE19_RS11965 or WP_001234777.1

30. adenylate kinase (dUTP)
   AMP + dUTP ⇌ ADP + dUDP  (cytosol)
   Genes: 1005399.3.618_17.peg

31. Nucleoside-Diphosphate Kinase (ATP:dUDP), EC 2.7.4.6
   ATP + dUDP ⇌ ADP + dUTP  (cytosol)
   Genes: BE19_RS09495 or WP_000963837.1

32. ATP:dUMP Phosphotransferase, EC 3.2.1.18
   ATP + dUMP ⇌ ADP + dUDP  (cytosol)
   Genes: BE19_RS01475 or WP_001301691.1 or BE19_RS04010

33. UTPcytidine 5-phosphotransferase, EC 2.7.1.48
   Cytidine + UTP → CMP + H+ + UDP  (cytosol)
   Genes: BE19_RS11960 or WP_001295424.1 or (WP_000808389.1 or BE19_RS08220)

34. Nucleoside-Diphosphate Kinase (ATP:UDP), EC 2.7.4.6
   ATP + UDP ⇌ ADP + UTP  (cytosol)
   Genes: 1005399.3.3236_16.peg

35. ribonucleoside-triphosphate reductase (UTP), EC 1.17.4.2
   Reduced thioredoxin + UTP → dUTP + H2O + Oxidized thioredoxin  (cytosol)
   Genes: BE19_RS00770

36. Uridine triphosphate:AMP phosphotransferase, EC 2.7.4.10
   AMP + UTP ⇌ ADP + UDP  (cytosol)
   Genes: 1005399.3.618_17.peg

37. Ribonucleoside-Diphosphate Reductase (CDP), EC 1.17.4.1
   CDP + Reduced thioredoxin → dCDP + H2O + Oxidized thioredoxin  (cytosol)
   Genes: BE19_RS11060 or (BE19_RS08850 and BE19_RS08840 and BE19_RS08845) or BE19_RS11065

38. Deoxyguanylate Kinase (dGMP:ATP), EC 2.7.4.12, 2.7.4.13, 2.7.4.8
   ATP + dGMP ⇌ ADP + dGDP  (cytosol)
   Genes: (BE19_RS04010 or WP_001301691.1 or BE19_RS01475) or (WP_001301691.1 or BE19_RS04010 or BE19_RS01475)

39. adenylate kinase (dGTP)
   AMP + dGTP ⇌ ADP + dGDP  (cytosol)
   Genes: 1005399.3.618_17.peg

40. Nucleoside-Diphosphate Kinase (ATP:dGDP), EC 2.7.4.6
   ATP + dGDP ⇌ ADP + dGTP  (cytosol)
   Genes: BE19_RS09495 or WP_000963837.1

41. Nucleoside triphosphate tripolyhydrolase, EC 3.1.5.1
   dGTP + H2O → Deoxyguanosine + triphosphate(5-)  (cytosol)
   Genes: WP_000057080.1

42. adenylate kinase (Inorganic triphosphate), EC 2.7.4.3
   AMP + triphosphate(5-) ⇌ ADP + Diphosphate  (cytosol)
   Genes: WP_001220233.1 or BE19_RS21940

43. Deoxyuridine Kinase (ATP:Deoxyuridine), EC 2.7.1.145, 2.7.1.21
   ATP + Deoxyuridine → ADP + dUMP + H+  (cytosol)
   Genes: (WP_000068079.1 or BE19_RS14825) or WP_001173673.1

44. Thymidylate Synthase, EC 2.1.1.45
   dUMP + 5,10-Methylenetetrahydrofolate → 7,8-Dihydrofolate + dTMP  (cytosol)
   Genes: 1005399.3.3544_20.peg

45. DTMP Kinase, EC 2.7.4.12, 2.7.4.13, 2.7.4.9
   ATP + dTMP → ADP + dTDP  (cytosol)
   Genes: WP_001256997.1 or BE19_RS17725

46. adenylate kinase (dTTP)
   AMP + dTTP ⇌ ADP + dTDP  (cytosol)
   Genes: 1005399.3.618_17.peg

47. Nucleoside-Diphosphate Kinase (ATP:dTDP), EC 2.7.4.6
   ATP + dTDP ⇌ ADP + dTTP  (cytosol)
   Genes: BE19_RS09495 or WP_000963837.1

48. Deoxyuridine Phosphorylase, EC 2.4.2.1, 2.4.2.2, 2.4.2.3, 2.4.2.4
   Deoxyuridine + phosphate ⇌ 2-Deoxy-D-ribose 1-phosphate + uracil  (cytosol)
   Genes: BE19_RS00160 or WP_000224877.1

49. guanosine-5-triphosphate,3-diphosphate diphosphatase, EC 3.6.1.40
   Guanosine 3-diphosphate 5-triphosphate + H2O → H+ + phosphate + Guanosine 3,5-bis(diphosphate)  (cytosol)
   Genes: WP_001295254.1 or BE19_RS03210

50. guanosine-3,5-bis(diphosphate) 3-diphosphatase, EC 3.1.7.2
   H2O + Guanosine 3,5-bis(diphosphate) → GDP + Diphosphate  (cytosol)
   Genes: BE19_RS08315 or BE19_RS04000

51. Inosine hydrolase, EC 3.2.2.8
   H2O + Inosine → Hypoxanthine + D-ribose  (cytosol)
   Genes: BE19_RS11375 or BE19_RS24355

52. Nucleoside-Diphosphate Kinase (ATP:GDP), EC 2.7.4.6
   ATP + GDP ⇌ ADP + GTP  (cytosol)
   Genes: BE19_RS09495 or WP_000963837.1

53. Nucleoside-Diphosphate Kinase (ATP:DIDP), EC 2.7.4.6
   ATP + dIDP ⇌ ADP + dITP(4-)  (cytosol)
   Genes: WP_000963837.1

54. ATP:nucleoside-phosphate phosphotransferase
   ATP + Nucleoside phosphate ⇌ ADP + Nucleoside diphosphate  (cytosol)
   Genes: BE19_RS01475 or WP_001301691.1 or BE19_RS04010

55. 5-Nucleotidase (dAMP), EC 3.1.3.5, 3.1.3.89
   dAMP(2-) + H2O → 2-deoxyadenosine + phosphate  (cytosol)
   Genes: BE19_RS21910

56. Deoxyadenosine Deaminase, EC 3.5.4.4
   2-deoxyadenosine + H2O + H+ → Deoxyinosine + Ammonium  (cytosol)
   Genes: BE19_RS14380 or WP_000567512.1

57. 5-Nucleotidase (AMP), EC 3.1.3.5
   AMP + H2O → Adenosine + phosphate  (cytosol)
   Genes: BE19_RS21910

58. Adenosine Kinase, EC 2.7.1.20, 2.7.1.74
   Adenosine + ATP → ADP + AMP + H+  (cytosol)
   Genes: BE19_RS23995 or WP_001269520.1

59. 5-Nucleotidase (dGMP), EC 3.1.3.5, 3.1.3.89
   dGMP + H2O → Deoxyguanosine + phosphate  (cytosol)
   Genes: BE19_RS21910

60. 3, 5-Cyclic-Nucleotide Phosphodiesterase, EC 3.1.4.17, 3.1.4.35
   3,5-cyclic GMP(1-) + H2O → GMP + H+  (cytosol)
   Genes: BE19_RS07030

61. Guanylate Kinase (GMP:ATP), EC 2.7.4.8
   ATP + GMP ⇌ ADP + GDP  (cytosol)
   Genes: (BE19_RS04010 or WP_001301691.1 or BE19_RS01475) or (BE19_RS01475 or WP_001301691.1 or BE19_RS04010)

62. guanylate kinase (GMPdATP), EC 2.7.4.8
   dATP + GMP ⇌ dADP + GDP  (cytosol)
   Genes: WP_001301691.1 or BE19_RS04010 or BE19_RS01475

63. adenylate kinase (dATP)
   AMP + dATP ⇌ ADP + dADP  (cytosol)
   Genes: 1005399.3.618_17.peg

64. Nucleoside-Diphosphate Kinase (ATP:dADP), EC 2.7.4.6
   ATP + dADP ⇌ ADP + dATP  (cytosol)
   Genes: BE19_RS09495 or WP_000963837.1

65. ATP:AMP Phosphotransferase Ec:2.7.4.11
   ATP + dAMP(2-) ⇌ ADP + dADP  (cytosol)
   Genes: BE19_RS21940 or WP_001220233.1

66. GMP Reductase, EC 1.7.1.7
   GMP + 2 H+ + NADPH → IMP + NADP+ + Ammonium  (cytosol)
   Genes: 1005399.3.188.peg

67. Adenylosuccinate Synthase, EC 6.3.4.4
   L-aspartate + GTP + IMP → N6-(1,2-Dicarboxyethyl)-AMP + GDP + 2 H+ + phosphate  (cytosol)
   Genes: 1005399.3.5065.peg

68. IMP Dehydrogenase, EC 1.1.1.205
   H2O + IMP + NAD+ → H+ + NADH + Xanthosine 5-phosphate  (cytosol)
   Genes: 1005399.3.3224_19.peg

69. GMP Synthase, EC 6.3.5.2
   ATP + L-glutamine + H2O + Xanthosine 5-phosphate → AMP + L-glutamate + GMP + 2 H+ + Diphosphate  (cytosol)
   Genes: 1005399.3.3225_17.peg

70. 5-Nucleotidase (GMP), EC 3.1.3.5
   GMP + H2O → Guanosine + phosphate  (cytosol)
   Genes: BE19_RS21910

71. Guanosine ribohydrolase, EC 3.2.2.1
   Guanosine + H2O → Guanine + D-ribose  (cytosol)
   Genes: BE19_RS11375 or BE19_RS24355

72. guanosine kinase, EC 2.7.1.73
   ATP + Guanosine → ADP + GMP + H+  (cytosol)
   Genes: BE19_RS21925

73. Guanosine Aminohydrolase, EC 3.5.4.15
   Guanosine + H2O + H+ ⇌ Ammonium + xanthosine  (cytosol)
   Genes: BE19_RS12170

74. Xanthosine hydrolase, EC 3.2.2.8
   H2O + xanthosine → D-ribose + Xanthine  (cytosol)
   Genes: BE19_RS24355 or BE19_RS11375

75. 5-Nucleotidase (XMP), EC 3.1.3.5
   H2O + Xanthosine 5-phosphate → phosphate + xanthosine  (cytosol)
   Genes: BE19_RS21910

76. Ribonucleoside-Diphosphate Reductase (ADP), EC 1.17.4.1
   ADP + Reduced thioredoxin → dADP + H2O + Oxidized thioredoxin  (cytosol)
   Genes: BE19_RS11060 or (BE19_RS08845 and BE19_RS08840 and BE19_RS08850) or BE19_RS11065

77. Ribonucleoside-Diphosphate Reductase (GDP), EC 1.17.4.1
   GDP + Reduced thioredoxin → dGDP + H2O + Oxidized thioredoxin  (cytosol)
   Genes: BE19_RS11060 or (BE19_RS08845 and BE19_RS08850 and BE19_RS08840) or BE19_RS11065

78. Ribonucleoside-Diphosphate Reductase (UDP), EC 1.17.4.1
   Reduced thioredoxin + UDP → dUDP + H2O + Oxidized thioredoxin  (cytosol)
   Genes: BE19_RS11060 or (BE19_RS08845 and BE19_RS08850 and BE19_RS08840) or BE19_RS11065

79. ribonucleoside-triphosphate reductase (ATP), EC 1.17.4.2
   ATP + Reduced thioredoxin → dATP + H2O + Oxidized thioredoxin  (cytosol)
   Genes: BE19_RS00770

80. ribonucleoside-triphosphate reductase (GTP), EC 1.17.4.2
   GTP + Reduced thioredoxin → dGTP + H2O + Oxidized thioredoxin  (cytosol)
   Genes: BE19_RS00770

81. Sulfate Adenylyltransferase, EC 2.7.7.4
   ATP + H+ + sulfate → 5-adenylyl sulfate(2-) + Diphosphate  (cytosol)
   Genes: 1005399.3.3462_9.peg or 1005399.3.3463_10.peg

82. Adenylyl-Sulfate Kinase, EC 2.7.1.25
   5-adenylyl sulfate(2-) + ATP → ADP + H+ + Phosphoadenosine phosphosulfate  (cytosol)
   Genes: 1005399.3.3461.peg

83. Thymidine Kinase (ATP:Thymidine), EC 2.7.1.145, 2.7.1.21
   ATP + Thymidine → ADP + dTMP + H+  (cytosol)
   Genes: (WP_000068079.1 or BE19_RS14825) or WP_001173673.1

84. UMP Kinase, EC 2.7.4.14, 2.7.4.22, 2.7.4.4
   ATP + UMP ⇌ ADP + UDP  (cytosol)
   Genes: (WP_001220233.1 or BE19_RS21940) or (BE19_RS01475 or BE19_RS04010 or WP_001301691.1)

85. ITPcytidine 5-phosphotransferase, EC 2.7.4.14
   Cytidine + ITP(3-) → CMP + H+ + IDP(3-)  (cytosol)
   Genes: (BE19_RS19575 or WP_000125016.1) or (WP_000808389.1 or BE19_RS08220)

86. Nucleoside-Diphosphate Kinase (ATP:IDP), EC 2.7.4.6
   ATP + IDP(3-) ⇌ ADP + ITP(3-)  (cytosol)
   Genes: BE19_RS09495 or WP_000963837.1

Genes: BE19_RS00890, BE19_RS03725, WP_001065705.1, 1005399.3.618_17.peg, WP_001220233.1, BE19_RS21940, BE19_RS03075, WP_000281680.1, BE19_RS06950, BE19_RS23995, WP_001269520.1, BE19_RS07020, WP_000917117.1, 1005399.3.3461.peg, 1005399.3.5065.peg, WP_001060244.1, BE19_RS12395, BE19_RS24245, BE19_RS00885, BE19_RS07030, BE19_RS08330, WP_000207678.1, BE19_RS06370, BE19_RS11960, WP_001295424.1, WP_000808389.1, BE19_RS08220, BE19_RS19575, WP_000125016.1, BE19_RS14380, WP_000567512.1, BE19_RS11965, WP_001234777.1, BE19_RS04010, WP_001301691.1, BE19_RS01475, WP_001256997.1, BE19_RS17725, WP_000068079.1, BE19_RS14825, WP_001173673.1, BE19_RS00160, WP_000224877.1, 1005399.3.188.peg, 1005399.3.3225_17.peg, BE19_RS11375, BE19_RS24355, BE19_RS21925, WP_001295254.1, BE19_RS03210, BE19_RS22965, BE19_RS07870, BE19_RS07865, BE19_RS07860, 1005399.3.3224_19.peg, BE19_RS09495, WP_000963837.1, 1005399.3.3236_16.peg, BE19_RS21910, WP_000057080.1, BE19_RS08315, BE19_RS04000, BE19_RS11060, BE19_RS08845, BE19_RS08840, BE19_RS08850, BE19_RS11065, BE19_RS00770, 1005399.3.3462_9.peg, 1005399.3.3463_10.peg, 1005399.3.3544_20.peg, BE19_RS12170

Subsystem: Nucleotide interconversion